Tyrosine metabolism in Citrobacter sp L17
Subsystem of AGORA2 Citrobacter sp L17, a genome-scale metabolic model of Citrobacter sp L17, version 2.01. It holds 3 reactions and 6 genes.

1. prephenate dehydrogenase, EC 1.3.1.12
   NAD+ + Prephenate => 3-(4-hydroxyphenyl)pyruvate + CO2 + NADH  (cytosol)
   Genes: B397_RS00270
   MetaNetX MNXR4402

2. Tyrosine Transaminase, EC 2.6.1.1, 2.6.1.5, 2.6.1.57, 2.6.1.9
   2-Oxoglutarate + L-tyrosine <=> 3-(4-hydroxyphenyl)pyruvate + L-glutamate  (cytosol)
   Genes: (B397_RS13490 or B397_RS22290 or B397_RS11785) or B397_RS11330 or (B397_RS14765 and unknown gene)
   KEGG R00734; MetaNetX MNXR105000

3. PrephenateNADP+ oxidoreductase(decarboxylating), EC 1.3.1.13
   NADP+ + Prephenate => 3-(4-hydroxyphenyl)pyruvate + CO2 + NADPH  (cytosol)
   Genes: B397_RS00270
   MetaNetX MNXR4403